One subsystem of W289_S348.asm1 (Gibbons-Lab/2023_cdiff_venturelli), a genome-scale metabolic model of an organism or community that the file does not name: 3 reactions and 1 gene.
The model file names no subsystems; reactions are grouped by the subsystem or pathway that their identifiers have in BiGG, VMH, KEGG or MetaCyc, so a group may be only a fragment of its pathway.

reaction | equation | compartment | EC | gene rule | PMID
Fatty acid  CoA ligase  hexadecanoate | ATP + CoA + Hexadecanoate (n-C16:0) -> AMP + Palmitoyl-CoA (n-C16:0CoA) + Diphosphate | cytosol | 6.2.1.3 | W289_S348_k141_59_76 | -
Fatty acid  CoA ligase  hexadecenoate | ATP + CoA + Hexadecenoate (n-C16:1) -> AMP + Hexadecenoyl-CoA (n-C16:1CoA) + Diphosphate | cytosol | - | W289_S348_k141_59_76 | -
Fatty acid  CoA ligase  octadecenoate | ATP + CoA + Octadecenoate (n-C18:1) -> AMP + Octadecenoyl-CoA (n-C18:1CoA) + Diphosphate | cytosol | - | W289_S348_k141_59_76 | -

Subsystem: Fatty acid activation